D-glucarate degradation I in Brevibacterium linens
Subsystem of Brevibacterium_linens_Metacyc (JunGeng/Microbiota-D3), a genome-scale metabolic model of Brevibacterium linens. It holds 3 reactions and 4 genes.

- D-glucarate -> 5-dehydro-4-deoxy-D-glucarate + H2O in the system. D-glucarate dehydratase (EC 4.2.1.40), encoded by WP_062860551.1 or WP_062860554.1.
- NADH-P-OR-NOP + H+ + tartronate semialdehyde -> (R)-glycerate + NAD(P)+ in the system. tartronate semialdehyde reductase (EC 1.1.1.60), encoded by WP_062861129.1.
- ATP + (R)-glycerate -> 2-phospho-D-glycerate + ADP + H+ in the system. glycerate 2-kinase (EC 2.7.1.165), encoded by WP_082819538.1.

Genes: WP_062860551.1, WP_062860554.1, WP_082819538.1, WP_062861129.1